One subsystem of AGORA 1.03 Veillonella sp. 3_1_44, a genome-scale metabolic model of Veillonella sp. 3_1_44: 19 reactions and 18 genes.

1. acetylornithine transaminase, EC 2.6.1.11
   N(2)-acetyl-L-ornithine + 2-Oxoglutarate <-> 2-acetamido-5-oxopentanoate + L-glutamate(1-)  (cytosol)
   Genes: 457416.3.peg.696

2. glutamate 5-kinase, EC 2.7.2.11
   ATP + L-glutamate(1-) -> ADP + L-Glutamate 5-phosphate  (cytosol)
   Genes: 457416.3.peg.204

3. Glutamate-5-semialdehyde dehydrogenase, reversible
   L-Glutamate 5-phosphate + H+ + NADPH <-> L-Glutamate 5-semialdehyde + NADP+ + phosphate  (cytosol)
   Genes: 457416.3.peg.205

4. ornithine transacetylase, EC 2.3.1.35
   N(2)-acetyl-L-ornithine + L-glutamate(1-) <-> N-acetyl-L-glutamate(2-) + Ornithine  (cytosol)
   Genes: 457416.3.peg.665

5. acetylglutamate kinase, EC 2.7.2.8
   N-acetyl-L-glutamate(2-) + ATP -> N-acetyl-L-gamma-glutamyl phosphate(3-) + ADP  (cytosol)
   Genes: 457416.3.peg.697

6. Adenosylmethionine decarboxylase
   S-Adenosyl-L-methionine + H+ <-> S-Adenosylmethioninamine + CO2  (cytosol)
   Genes: 457416.3.peg.1703

7. allophanate hydrolase, EC 3.5.1.54
   Allophanate + H2O + 3 H+ -> 2 CO2 + 2 Ammonium  (cytosol)
   Genes: 457416.3.peg.1725 and 457416.3.peg.1726

8. amidase, EC 3.5.1.4
   4-Guanidinobutanamide + H2O -> 4-Guanidinobutanoate + Ammonium  (cytosol)
   Genes: 457416.3.peg.1655

9. amidase, EC 3.5.1.11, 3.5.1.4
   H2O + 2-Phenylacetamide -> Ammonium + phenylacetate  (cytosol)
   Genes: 457416.3.peg.1655

10. amidase, EC 3.5.1.4
   Acetamide + H2O -> acetate + Ammonium  (cytosol)
   Genes: 457416.3.peg.1655

11. amidase, EC 3.5.1.4
   Acrylamide + H2O -> acrylate + Ammonium  (cytosol)
   Genes: 457416.3.peg.1655

12. arginine decarboxylase, EC 4.1.1.19
   L-argininium(1+) + H+ -> agmatinium(2+) + CO2  (cytosol)
   Genes: 457416.3.peg.10

13. Carbamate kinase
   ATP + CO2 + Ammonium -> ADP + Carbamoyl phosphate + 2 H+  (cytosol)
   Genes: 457416.3.peg.663

14. N-acetylornithine carbamoyltransferase
   N(2)-acetyl-L-ornithine + Carbamoyl phosphate -> N-Acetyl-L-citrulline + phosphate  (cytosol)
   Genes: 457416.3.peg.664 or 457416.3.peg.699

15. L-Erythro-4-Hydroxyglutamate:2-Oxoglutarate Aminotransferase, EC 2.6.1.23
   2-Oxoglutarate + erythro-4-hydroxy-L-glutamate(1-) -> 4-hydroxy-2-oxoglutarate(2-) + L-glutamate(1-)  (cytosol)
   Genes: 457416.3.peg.1289 or 457416.3.peg.493

16. 5-Methylthioadenosine Phosphorylase, EC 2.4.2.28
   5-Methylthioadenosine + phosphate -> 5-Methylthio-5-deoxy-D-ribose 1-phosphate + Adenine  (cytosol)
   Genes: 457416.3.peg.337

17. 5-Methylthioribose-1-Phosphate Isomerase, EC 5.3.1.23
   5-Methylthio-5-deoxy-D-ribose 1-phosphate <-> 5-Methylthio-5-deoxy-D-ribulose 1-phosphate  (cytosol)
   Genes: 457416.3.peg.336

18. L-ProlineNADP+ 5-oxidoreductase
   NADP+ + L-proline <-> 1-Pyrroline-5-carboxylate + 2 H+ + NADPH  (cytosol)
   Genes: 457416.3.peg.1218

19. L-ProlineNAD+ 5-Oxidoreductase, EC 1.5.1.2, 1.5.99.8
   NAD+ + L-proline -> 1-Pyrroline-5-carboxylate + 2 H+ + NADH  (cytosol)
   Genes: 457416.3.peg.1218

Genes: 457416.3.peg.697, 457416.3.peg.664, 457416.3.peg.699, 457416.3.peg.696, 457416.3.peg.1703, 457416.3.peg.1725, 457416.3.peg.1726, 457416.3.peg.1655, 457416.3.peg.10, 457416.3.peg.663, 457416.3.peg.1289, 457416.3.peg.493, 457416.3.peg.205, 457416.3.peg.204, 457416.3.peg.337, 457416.3.peg.336, 457416.3.peg.665, 457416.3.peg.1218

Subsystem: Arginine and proline metabolism